Exchange and demand reactions in Bordetella petrii
Subsystem of KBase model GCF_000067205.1, a genome-scale metabolic model of Bordetella petrii. It holds 108 reactions.

Boundary reactions, extracellular space, leaves the system: Gly-Gln; BET; Gly-Cys; L-Aspartate; D-Mannitol; Ubiquinone-8; L-methionine R-oxide; Sulfoacetate; hexanesulfonate; Acetoacetate; Gly-Met; Taurine; Spermidine; L-Cysteate; gly-asp-L; Vitamin B12; N-Acetyl-D-glucosamine; Fumarate; Butyrate; Gly-Phe; Ornithine; Thyminose; Glycerol-3-phosphate; Isethionate; D-Methionine; Sorbitol; Hg2+; Sucrose; Maltose; Nitrite; MOPS; Ala-His; Uracil; Ursin; Cys-Gly; H2S2O3; L-Glutamine; Ala-Gln; L-Valine; Cd2+; Cbl; L-alanylglycine; Ala-Leu; BIOT; L-Methionine S-oxide; L-Glutamate; GLUM; Pb; L-Methionine; Arsenate; CO2; Succinate; Vitamin B12r; L-Arginine; Gly-Tyr; ala-L-asp-L; Gly-Leu; methanesulfonate; ala-L-glu-L; L-Lysine; Nitrate; Ferrichrome; gly-glu-L; met-L-ala-L; ocdca; Palmitate; L-Leucine; Ubiquinol-8; 4-Hydroxy-benzylalcohol; D-Ribose; Arsenite; gly-pro-L; Myristic acid; PPi; Putrescine; TRHL; L-Proline; 2-keto-3-deoxygluconate; ethanesulfonate; Salicin; L-Isoleucine; Dulcose; D-Mannose; HYXN; butanesulfonate; ala-L-Thr-L; gly-asn-L; D-Fructose.
Boundary reactions, extracellular space, both ways: Ca2+; O2; H+; Sulfate; Cl-; Mn2+; fe3; K+; Co2+; Phosphate; Cu2+; Zn2+; Mg; D-Glucose; NH3; Na+; H2O.
Boundary reactions, cytosol, leaves the system: Biomass; glycogen(n-1); S-Adenosyl-4-methylthio-2-oxobutanoate.